Citric Acid Cycle in Homo sapiens
Subsystem of ENGRO 2 (CompBtBs/FalseDiscoveriesAnalysis), a genome-scale metabolic model of Homo sapiens. It holds 14 reactions and 22 genes.
The model file names no subsystems; reactions are grouped by the subsystem or pathway that their identifiers have in BiGG, VMH, KEGG or MetaCyc, so a group may be only a fragment of its pathway.

reaction | equation | compartment | EC | gene rule | PMID
ACITL: ACLY | ATPc + citratec + CoAc → acetylCoAc + ADPc + OAAc + Pic | cytosol | 2.3.3.8, 4.1.3.6 | ACLY | -
MDH: MDH1 | malatec + NADc ⇌ Hc + NADHc + OAAc | cytosol | 1.1.1.299, 1.1.1.37 | MDH1 or MDH1B | -
FUM: FH2 | fumaratec + H2Oc ⇌ malatec | cytosol | 4.2.1.2 | FH | -
ACONT: cACO | citratec ⇌ isocitratec | cytosol | 4.2.1.3 | ACO1 | -
ICDHyr: IDH1 | isocitratec + NADPc → AKGc + CO2c + NADPHc | cytosol | 1.1.1.42 | IDH1 | -
CSm: CS | acetylCoAm + H2Om + OAAm → citratem + CoAm + Hm | mitochondrium | 2.3.3.1, 2.3.3.16, 2.3.3.3 | CS | -
ACONTm: mACO | citratem ⇌ isocitratem | mitochondrium | 4.2.1.3 | ACO2 or ACO1 | -
ICDHxm: IDH3 | isocitratem + NADm → AKGm + CO2m + NADHm | mitochondrium | 1.1.1.286, 1.1.1.41 | IDH3G and IDH3B and IDH3A | -
ICDHym: IDH2 | isocitratem + NADPm ⇌ AKGm + CO2m + NADPHm | mitochondrium | 1.1.1.42 | IDH2 | -
AKGDm: AKGDH | AKGm + CoAm + NADm → CO2m + NADHm + succinylCoAm | mitochondrium | 1.2.1.52, 1.2.4.2, 1.8.1.4 | DLD and OGDH and DLST | -
MDHm: MDH2 | malatem + NADm ⇌ Hm + NADHm + OAAm | mitochondrium | 1.1.1.299, 1.1.1.37 | MDH2 | -
SUCOAS1m: SCS | GDPm + Pim + succinylCoAm ⇌ CoAm + GTPm + succinatem | mitochondrium | 6.2.1.4 | SUCLG1 and SUCLG2 | -
SUCD1m: SDH | FADm + succinatem ⇌ FADH2m + fumaratem | mitochondrium | 1.3.5.1 | SDHA and SDHB and SDHC and SDHD | -
FUMm: FH1 | fumaratem + H2Om ⇌ malatem | mitochondrium | 4.2.1.2 | FH | -